A KEGG organism pathway
Organism: Edwardsiella sp. EA181011 (Prokaryotes > Bacteria > Enterobacteria > Edwardsiella)
Projected from a reference pathway through KEGG orthologs, so not all of it need apply to this organism.

Reactions
* D-Glucose 1-phosphate => dTDP-glucose. dTTP + D-Glucose 1-phosphate <=> Diphosphate + dTDP-glucose (R02328, EC 2.7.7.24). Catalysed by glucose-1-phosphate thymidylyltransferase: QY76_02325.
* dTDP-glucose => dTDP-4-oxo-6-deoxy-D-glucose. dTDP-glucose <=> dTDP-4-oxo-6-deoxy-D-glucose + H2O (R06513, EC 4.2.1.46). Catalysed by dTDP-glucose 4,6-dehydratase: QY76_02330.

Compounds on the reference map, across all species
D-Glucose 1-phosphate; dTDP-glucose; dTDP-4-amino-4,6-dideoxy-D-glucose; Acarbose; dTDP-4-oxo-6-deoxy-D-glucose; Validamycin A; 2-epi-5-epi-Valiolone; 2-epi-5-epi-Valiolone 7-phosphate; 5-epi-Valiolone 7-phosphate; 5-epi-Valiolone; 2-Keto-5-epi-valiolone; Valienone; Valienone 7-phosphate; Salbostatin; Cetoniacytone A; Validoxylamine A; alpha-D-Sedoheptulopyranose 7-phosphate; Acarbose 7IV-phosphate; 5-epi-Valiolol 7-phosphate; 1-epi-Valienol 7-phosphate; 1,7-Diphospho-1-epi-valienol; NDP-1-epi-valienol 7-phosphate; dTDP-acarviose-7-phosphate; 1-epi-Valienol 1-phosphate; NDP-1-epi-valienol; Salbostatin 6'-phosphate; Validamine 7-phosphate; Validone 7-phosphate; Validoxylamine A 7'-phosphate; 2-Amino-5-epi-valiolone; 2-Aminovalienone; Cetoniacytone B; Validamycin B; Valienol 1-phosphate; GDP-valienol; Valienol 7-phosphate

This pathway is Acarbose and validamycin biosynthesis - Edwardsiella sp. EA181011.
KEGG pathway edw00525
Class: Metabolism > Biosynthesis of other secondary metabolites

Related pathways
* Pentose phosphate pathway; Amino sugar and nucleotide sugar metabolism
